A KEGG organism pathway
Organism: Vibrio cholerae O1 IEC224 (Prokaryotes > Bacteria > other Gammaproteobacteria > Vibrio)
Genes are placed on KEGG's reference pathway by orthology. The organism may not use every step.

[Reaction sequence 1]
Step 1: Acetyl-[acyl-carrier protein] + Malonyl-[acyl-carrier protein] => Acetoacetyl-[acp]. Acetyl-[acyl-carrier protein] + Malonyl-[acyl-carrier protein] <=> Acetoacetyl-[acp] + CO2 + Acyl-carrier protein (R04355, EC 2.3.1.179, 2.3.1.41). Catalysed by 3-oxoacyl-[acyl-carrier-protein] synthase I: O3Y_10180; 3-oxoacyl-[acyl-carrier-protein] synthase II: O3Y_09755.
Step 2: Acetoacetyl-[acp] => (3R)-3-Hydroxybutanoyl-[acyl-carrier protein]. (3R)-3-Hydroxybutanoyl-[acyl-carrier protein] + NADP+ <=> Acetoacetyl-[acp] + NADPH + H+ (R04533, EC 1.1.1.100). Catalysed by 3-oxoacyl-[acyl-carrier protein] reductase: fabG (O3Y_09765).
Step 3: (3R)-3-Hydroxybutanoyl-[acyl-carrier protein] => But-2-enoyl-[acyl-carrier protein]. (3R)-3-Hydroxybutanoyl-[acyl-carrier protein] <=> But-2-enoyl-[acyl-carrier protein] + H2O (R04428, EC 4.2.1.59). Catalysed by 3-hydroxyacyl-[acyl-carrier protein] dehydratase / trans-2-decenoyl-[acyl-carrier protein] isomerase: O3Y_06910; 3-hydroxyacyl-[acyl-carrier-protein] dehydratase: fabZ (O3Y_10820).
Step 4: But-2-enoyl-[acyl-carrier protein] => Butyryl-[acp]. Butyryl-[acp] + NAD+ <=> But-2-enoyl-[acyl-carrier protein] + NADH + H+ (R04429, EC 1.3.1.9). Catalysed by enoyl-[acyl-carrier protein] reductase / trans-2-enoyl-CoA reductase (NAD+): O3Y_08435, O3Y_17193.
Step 5: Butyryl-[acp] + Malonyl-[acyl-carrier protein] => 3-Oxohexanoyl-[acp]. Butyryl-[acp] + Malonyl-[acyl-carrier protein] <=> 3-Oxohexanoyl-[acp] + CO2 + Acyl-carrier protein (R04952, EC 2.3.1.179, 2.3.1.41). Catalysed by 3-oxoacyl-[acyl-carrier-protein] synthase I: O3Y_10180; 3-oxoacyl-[acyl-carrier-protein] synthase II: O3Y_09755.
Step 6: 3-Oxohexanoyl-[acp] => (3R)-3-Hydroxyhexanoyl-[acyl-carrier protein]. (3R)-3-Hydroxyhexanoyl-[acyl-carrier protein] + NADP+ <=> 3-Oxohexanoyl-[acp] + NADPH + H+ (R04953, EC 1.1.1.100). Catalysed by 3-oxoacyl-[acyl-carrier protein] reductase: fabG.
Step 7: (3R)-3-Hydroxyhexanoyl-[acyl-carrier protein] => trans-Hex-2-enoyl-[acp]. (3R)-3-Hydroxyhexanoyl-[acyl-carrier protein] <=> trans-Hex-2-enoyl-[acp] + H2O (R04954, EC 4.2.1.59). Catalysed by 3-hydroxyacyl-[acyl-carrier protein] dehydratase / trans-2-decenoyl-[acyl-carrier protein] isomerase: O3Y_06910; 3-hydroxyacyl-[acyl-carrier-protein] dehydratase: fabZ.
Step 8: trans-Hex-2-enoyl-[acp] => Hexanoyl-[acp]. Hexanoyl-[acp] + NAD+ <=> trans-Hex-2-enoyl-[acp] + NADH + H+ (R04955, EC 1.3.1.9). Catalysed by enoyl-[acyl-carrier protein] reductase / trans-2-enoyl-CoA reductase (NAD+): O3Y_08435, O3Y_17193.
Step 9: Hexanoyl-[acp] + Malonyl-[acyl-carrier protein] => 3-Oxooctanoyl-[acp]. Hexanoyl-[acp] + Malonyl-[acyl-carrier protein] <=> 3-Oxooctanoyl-[acp] + CO2 + Acyl-carrier protein (R04957, EC 2.3.1.179, 2.3.1.41). Catalysed by 3-oxoacyl-[acyl-carrier-protein] synthase I: O3Y_10180; 3-oxoacyl-[acyl-carrier-protein] synthase II: O3Y_09755.
Step 10: 3-Oxooctanoyl-[acp] => (3R)-3-Hydroxyoctanoyl-[acyl-carrier protein]. (3R)-3-Hydroxyoctanoyl-[acyl-carrier protein] + NADP+ <=> 3-Oxooctanoyl-[acp] + NADPH + H+ (R04536, EC 1.1.1.100). Catalysed by 3-oxoacyl-[acyl-carrier protein] reductase: fabG.
Step 11: (3R)-3-Hydroxyoctanoyl-[acyl-carrier protein] => trans-Oct-2-enoyl-[acp]. (3R)-3-Hydroxyoctanoyl-[acyl-carrier protein] <=> trans-Oct-2-enoyl-[acp] + H2O (R04537, EC 4.2.1.59). Catalysed by 3-hydroxyacyl-[acyl-carrier protein] dehydratase / trans-2-decenoyl-[acyl-carrier protein] isomerase: O3Y_06910; 3-hydroxyacyl-[acyl-carrier-protein] dehydratase: fabZ.
Step 12: trans-Oct-2-enoyl-[acp] => Octanoyl-[acp]. Octanoyl-[acp] + NAD+ <=> trans-Oct-2-enoyl-[acp] + NADH + H+ (R04958, EC 1.3.1.9). Catalysed by enoyl-[acyl-carrier protein] reductase / trans-2-enoyl-CoA reductase (NAD+): O3Y_08435, O3Y_17193.
Step 13: Octanoyl-[acp] + Malonyl-[acyl-carrier protein] => 3-Oxodecanoyl-[acp]. Octanoyl-[acp] + Malonyl-[acyl-carrier protein] <=> 3-Oxodecanoyl-[acp] + CO2 + Acyl-carrier protein (R04960, EC 2.3.1.179, 2.3.1.41). Catalysed by 3-oxoacyl-[acyl-carrier-protein] synthase I: O3Y_10180; 3-oxoacyl-[acyl-carrier-protein] synthase II: O3Y_09755.
Step 14: 3-Oxodecanoyl-[acp] => (3R)-3-Hydroxydecanoyl-[acyl-carrier protein]. (3R)-3-Hydroxydecanoyl-[acyl-carrier protein] + NADP+ <=> 3-Oxodecanoyl-[acp] + NADPH (R04534, EC 1.1.1.100). Catalysed by 3-oxoacyl-[acyl-carrier protein] reductase: fabG.
Step 15: (3R)-3-Hydroxydecanoyl-[acyl-carrier protein] => trans-Dec-2-enoyl-[acp]. (3R)-3-Hydroxydecanoyl-[acyl-carrier protein] <=> trans-Dec-2-enoyl-[acp] + H2O (R04535, EC 4.2.1.59). Catalysed by 3-hydroxyacyl-[acyl-carrier protein] dehydratase / trans-2-decenoyl-[acyl-carrier protein] isomerase: O3Y_06910; 3-hydroxyacyl-[acyl-carrier-protein] dehydratase: fabZ.
Step 16: trans-Dec-2-enoyl-[acp] => Decanoyl-[acp]. Decanoyl-[acp] + NAD+ <=> trans-Dec-2-enoyl-[acp] + NADH + H+ (R04961, EC 1.3.1.9). Catalysed by enoyl-[acyl-carrier protein] reductase / trans-2-enoyl-CoA reductase (NAD+): O3Y_08435, O3Y_17193.
Step 17: Decanoyl-[acp] + Malonyl-[acyl-carrier protein] => 3-Oxododecanoyl-[acp]. Decanoyl-[acp] + Malonyl-[acyl-carrier protein] <=> 3-Oxododecanoyl-[acp] + CO2 + Acyl-carrier protein (R04963, EC 2.3.1.179, 2.3.1.41). Catalysed by 3-oxoacyl-[acyl-carrier-protein] synthase I: O3Y_10180; 3-oxoacyl-[acyl-carrier-protein] synthase II: O3Y_09755.
Step 18: 3-Oxododecanoyl-[acp] => (3R)-3-Hydroxydodecanoyl-[acyl-carrier protein]. (3R)-3-Hydroxydodecanoyl-[acyl-carrier protein] + NADP+ <=> 3-Oxododecanoyl-[acp] + NADPH + H+ (R04964, EC 1.1.1.100). Catalysed by 3-oxoacyl-[acyl-carrier protein] reductase: fabG.
Step 19: (3R)-3-Hydroxydodecanoyl-[acyl-carrier protein] => trans-Dodec-2-enoyl-[acp]. (3R)-3-Hydroxydodecanoyl-[acyl-carrier protein] <=> trans-Dodec-2-enoyl-[acp] + H2O (R04965, EC 4.2.1.59). Catalysed by 3-hydroxyacyl-[acyl-carrier protein] dehydratase / trans-2-decenoyl-[acyl-carrier protein] isomerase: O3Y_06910; 3-hydroxyacyl-[acyl-carrier-protein] dehydratase: fabZ.
Step 20: trans-Dodec-2-enoyl-[acp] => Dodecanoyl-[acyl-carrier protein]. Dodecanoyl-[acyl-carrier protein] + NAD+ <=> trans-Dodec-2-enoyl-[acp] + NADH + H+ (R04724, EC 1.3.1.9). Catalysed by enoyl-[acyl-carrier protein] reductase / trans-2-enoyl-CoA reductase (NAD+): O3Y_08435, O3Y_17193.
Step 21: Dodecanoyl-[acyl-carrier protein] + Malonyl-[acyl-carrier protein] => 3-Oxotetradecanoyl-[acp]. Dodecanoyl-[acyl-carrier protein] + Malonyl-[acyl-carrier protein] <=> 3-Oxotetradecanoyl-[acp] + CO2 + Acyl-carrier protein (R04726, EC 2.3.1.179, 2.3.1.41). Catalysed by 3-oxoacyl-[acyl-carrier-protein] synthase I: O3Y_10180; 3-oxoacyl-[acyl-carrier-protein] synthase II: O3Y_09755.
Step 22: 3-Oxotetradecanoyl-[acp] => (3R)-3-Hydroxytetradecanoyl-[acyl-carrier protein]. (3R)-3-Hydroxytetradecanoyl-[acyl-carrier protein] + NADP+ <=> 3-Oxotetradecanoyl-[acp] + NADPH + H+ (R04566, EC 1.1.1.100). Catalysed by 3-oxoacyl-[acyl-carrier protein] reductase: fabG.
Step 23: (3R)-3-Hydroxytetradecanoyl-[acyl-carrier protein] => trans-Tetradec-2-enoyl-[acp]. (3R)-3-Hydroxytetradecanoyl-[acyl-carrier protein] <=> trans-Tetradec-2-enoyl-[acp] + H2O (R04568, EC 4.2.1.59). Catalysed by 3-hydroxyacyl-[acyl-carrier protein] dehydratase / trans-2-decenoyl-[acyl-carrier protein] isomerase: O3Y_06910; 3-hydroxyacyl-[acyl-carrier-protein] dehydratase: fabZ.
Step 24: trans-Tetradec-2-enoyl-[acp] => Tetradecanoyl-[acp]. Tetradecanoyl-[acp] + NAD+ <=> trans-Tetradec-2-enoyl-[acp] + NADH + H+ (R04966, EC 1.3.1.9). Catalysed by enoyl-[acyl-carrier protein] reductase / trans-2-enoyl-CoA reductase (NAD+): O3Y_08435, O3Y_17193.
Step 25: Tetradecanoyl-[acp] + Malonyl-[acyl-carrier protein] => 3-Oxohexadecanoyl-[acp]. Tetradecanoyl-[acp] + Malonyl-[acyl-carrier protein] <=> 3-Oxohexadecanoyl-[acp] + CO2 + Acyl-carrier protein (R04968, EC 2.3.1.179, 2.3.1.41). Catalysed by 3-oxoacyl-[acyl-carrier-protein] synthase I: O3Y_10180; 3-oxoacyl-[acyl-carrier-protein] synthase II: O3Y_09755.
Step 26: 3-Oxohexadecanoyl-[acp] => (3R)-3-Hydroxypalmitoyl-[acyl-carrier protein]. (3R)-3-Hydroxypalmitoyl-[acyl-carrier protein] + NADP+ <=> 3-Oxohexadecanoyl-[acp] + NADPH + H+ (R04543, EC 1.1.1.100). Catalysed by 3-oxoacyl-[acyl-carrier protein] reductase: fabG.
Step 27: (3R)-3-Hydroxypalmitoyl-[acyl-carrier protein] => trans-Hexadec-2-enoyl-[acp]. (3R)-3-Hydroxypalmitoyl-[acyl-carrier protein] <=> trans-Hexadec-2-enoyl-[acp] + H2O (R04544, EC 4.2.1.59). Catalysed by 3-hydroxyacyl-[acyl-carrier protein] dehydratase / trans-2-decenoyl-[acyl-carrier protein] isomerase: O3Y_06910; 3-hydroxyacyl-[acyl-carrier-protein] dehydratase: fabZ.
Step 28: trans-Hexadec-2-enoyl-[acp] => Hexadecanoyl-[acp]. Hexadecanoyl-[acp] + NAD+ <=> trans-Hexadec-2-enoyl-[acp] + NADH + H+ (R04969, EC 1.3.1.9). Catalysed by enoyl-[acyl-carrier protein] reductase / trans-2-enoyl-CoA reductase (NAD+): O3Y_08435, O3Y_17193.

[Reaction sequence 2 (genes listed for only part of it)]
Step 1: Palmitoyl-CoA => trans-Hexadec-2-enoyl-CoA. Palmitoyl-CoA + FAD <=> trans-Hexadec-2-enoyl-CoA + FADH2 (R01279, EC 1.3.99.-). Catalysed by acyl-CoA dehydrogenase: O3Y_08440.
Step 2: trans-Hexadec-2-enoyl-CoA <=> (S)-3-Hydroxyhexadecanoyl-CoA. (S)-3-Hydroxyhexadecanoyl-CoA <=> trans-Hexadec-2-enoyl-CoA + H2O (R04738, EC 4.2.1.17). Catalysed by 3-hydroxyacyl-CoA dehydrogenase / enoyl-CoA hydratase / 3-hydroxybutyryl-CoA epimerase: fadJ (O3Y_04860); 3-hydroxyacyl-CoA dehydrogenase / enoyl-CoA hydratase / 3-hydroxybutyryl-CoA epimerase / enoyl-CoA isomerase: fadB (O3Y_13185).
Step 3: (S)-3-Hydroxyhexadecanoyl-CoA <=> 3-Oxopalmitoyl-CoA. (S)-3-Hydroxyhexadecanoyl-CoA + NAD+ <=> 3-Oxopalmitoyl-CoA + NADH + H+ (R04737, EC 1.1.1.35). Catalysed by 3-hydroxyacyl-CoA dehydrogenase / enoyl-CoA hydratase / 3-hydroxybutyryl-CoA epimerase: fadJ; 3-hydroxyacyl-CoA dehydrogenase / enoyl-CoA hydratase / 3-hydroxybutyryl-CoA epimerase / enoyl-CoA isomerase: fadB.
Step 4: 3-Oxopalmitoyl-CoA <=> Tetradecanoyl-CoA + Acetyl-CoA. Tetradecanoyl-CoA + Acetyl-CoA <=> CoA + 3-Oxopalmitoyl-CoA (R03991, EC 2.3.1.16). Catalysed by acetyl-CoA acyltransferase: fadI (O3Y_04855), fadA (O3Y_13190).
Step 5: Tetradecanoyl-CoA => trans-Tetradec-2-enoyl-CoA. Tetradecanoyl-CoA + FAD <=> trans-Tetradec-2-enoyl-CoA + FADH2 (R03990, EC 1.3.99.-). Catalysed by acyl-CoA dehydrogenase: O3Y_08440.
Step 6: trans-Tetradec-2-enoyl-CoA <=> (S)-3-Hydroxytetradecanoyl-CoA. (S)-3-Hydroxytetradecanoyl-CoA <=> trans-Tetradec-2-enoyl-CoA + H2O (R04740, EC 4.2.1.17). Catalysed by 3-hydroxyacyl-CoA dehydrogenase / enoyl-CoA hydratase / 3-hydroxybutyryl-CoA epimerase: fadJ; 3-hydroxyacyl-CoA dehydrogenase / enoyl-CoA hydratase / 3-hydroxybutyryl-CoA epimerase / enoyl-CoA isomerase: fadB.
Step 7: (S)-3-Hydroxytetradecanoyl-CoA <=> 3-Oxotetradecanoyl-CoA. (S)-3-Hydroxytetradecanoyl-CoA + NAD+ <=> 3-Oxotetradecanoyl-CoA + NADH (R04739, EC 1.1.1.35). Catalysed by 3-hydroxyacyl-CoA dehydrogenase / enoyl-CoA hydratase / 3-hydroxybutyryl-CoA epimerase: fadJ; 3-hydroxyacyl-CoA dehydrogenase / enoyl-CoA hydratase / 3-hydroxybutyryl-CoA epimerase / enoyl-CoA isomerase: fadB.
Step 8: 3-Oxotetradecanoyl-CoA <=> Lauroyl-CoA + Acetyl-CoA. Lauroyl-CoA + Acetyl-CoA <=> CoA + 3-Oxotetradecanoyl-CoA (R03858, EC 2.3.1.16). Catalysed by acetyl-CoA acyltransferase: fadI, fadA.
Step 9: Lauroyl-CoA => 2-trans-Dodecenoyl-CoA. Lauroyl-CoA + FAD <=> 2-trans-Dodecenoyl-CoA + FADH2 (R03857, EC 1.3.99.-). Catalysed by acyl-CoA dehydrogenase: O3Y_08440.
Step 10: 2-trans-Dodecenoyl-CoA <=> (S)-3-Hydroxydodecanoyl-CoA. (S)-3-Hydroxydodecanoyl-CoA <=> 2-trans-Dodecenoyl-CoA + H2O (R04170, EC 4.2.1.17). Catalysed by 3-hydroxyacyl-CoA dehydrogenase / enoyl-CoA hydratase / 3-hydroxybutyryl-CoA epimerase: fadJ; 3-hydroxyacyl-CoA dehydrogenase / enoyl-CoA hydratase / 3-hydroxybutyryl-CoA epimerase / enoyl-CoA isomerase: fadB.
Step 11: (S)-3-Hydroxydodecanoyl-CoA <=> 3-Oxododecanoyl-CoA. (S)-3-Hydroxydodecanoyl-CoA + NAD+ <=> 3-Oxododecanoyl-CoA + NADH + H+ (R04741, EC 1.1.1.35). Catalysed by 3-hydroxyacyl-CoA dehydrogenase / enoyl-CoA hydratase / 3-hydroxybutyryl-CoA epimerase: fadJ; 3-hydroxyacyl-CoA dehydrogenase / enoyl-CoA hydratase / 3-hydroxybutyryl-CoA epimerase / enoyl-CoA isomerase: fadB.
Step 12: 3-Oxododecanoyl-CoA <=> Decanoyl-CoA + Acetyl-CoA. Decanoyl-CoA + Acetyl-CoA <=> CoA + 3-Oxododecanoyl-CoA (R04742, EC 2.3.1.16). Catalysed by acetyl-CoA acyltransferase: fadI, fadA.
Step 13: Decanoyl-CoA => trans-Dec-2-enoyl-CoA. Decanoyl-CoA + FAD <=> trans-Dec-2-enoyl-CoA + FADH2 (R04754, EC 1.3.99.-). Catalysed by acyl-CoA dehydrogenase: O3Y_08440.
Step 14: trans-Dec-2-enoyl-CoA <=> (S)-Hydroxydecanoyl-CoA. (S)-Hydroxydecanoyl-CoA <=> trans-Dec-2-enoyl-CoA + H2O (R04744, EC 4.2.1.17). Catalysed by 3-hydroxyacyl-CoA dehydrogenase / enoyl-CoA hydratase / 3-hydroxybutyryl-CoA epimerase: fadJ; 3-hydroxyacyl-CoA dehydrogenase / enoyl-CoA hydratase / 3-hydroxybutyryl-CoA epimerase / enoyl-CoA isomerase: fadB.
Step 15: (S)-Hydroxydecanoyl-CoA <=> 3-Oxodecanoyl-CoA. Reaction R04743. No gene is listed for this step.
Step 16: 3-Oxodecanoyl-CoA <=> Octanoyl-CoA + Acetyl-CoA. Octanoyl-CoA + Acetyl-CoA <=> CoA + 3-Oxodecanoyl-CoA (R03778, EC 2.3.1.16). Catalysed by acetyl-CoA acyltransferase: fadI, fadA.
Step 17: Octanoyl-CoA => trans-Oct-2-enoyl-CoA. Octanoyl-CoA + FAD <=> trans-Oct-2-enoyl-CoA + FADH2 (R03777, EC 1.3.99.-). Catalysed by acyl-CoA dehydrogenase: O3Y_08440.
Step 18: trans-Oct-2-enoyl-CoA <=> (S)-3-Hydroxyoctanoyl-CoA. (S)-3-Hydroxyoctanoyl-CoA <=> trans-Oct-2-enoyl-CoA + H2O (R04746, EC 4.2.1.17). Catalysed by 3-hydroxyacyl-CoA dehydrogenase / enoyl-CoA hydratase / 3-hydroxybutyryl-CoA epimerase: fadJ; 3-hydroxyacyl-CoA dehydrogenase / enoyl-CoA hydratase / 3-hydroxybutyryl-CoA epimerase / enoyl-CoA isomerase: fadB.
Step 19: (S)-3-Hydroxyoctanoyl-CoA <=> 3-Oxooctanoyl-CoA. (S)-3-Hydroxyoctanoyl-CoA + NAD+ <=> 3-Oxooctanoyl-CoA + NADH + H+ (R04745, EC 1.1.1.35). Catalysed by 3-hydroxyacyl-CoA dehydrogenase / enoyl-CoA hydratase / 3-hydroxybutyryl-CoA epimerase: fadJ; 3-hydroxyacyl-CoA dehydrogenase / enoyl-CoA hydratase / 3-hydroxybutyryl-CoA epimerase / enoyl-CoA isomerase: fadB.
Step 20: 3-Oxooctanoyl-CoA <=> Hexanoyl-CoA + Acetyl-CoA. Hexanoyl-CoA + Acetyl-CoA <=> CoA + 3-Oxooctanoyl-CoA (R04747, EC 2.3.1.16). Catalysed by acetyl-CoA acyltransferase: fadI, fadA.
Step 21: Hexanoyl-CoA => trans-Hex-2-enoyl-CoA. Hexanoyl-CoA + FAD <=> trans-Hex-2-enoyl-CoA + FADH2 (R04751, EC 1.3.99.-). Catalysed by acyl-CoA dehydrogenase: O3Y_08440.
Step 22: trans-Hex-2-enoyl-CoA <=> (S)-Hydroxyhexanoyl-CoA. (S)-Hydroxyhexanoyl-CoA <=> trans-Hex-2-enoyl-CoA + H2O (R04749, EC 4.2.1.17). Catalysed by 3-hydroxyacyl-CoA dehydrogenase / enoyl-CoA hydratase / 3-hydroxybutyryl-CoA epimerase: fadJ; 3-hydroxyacyl-CoA dehydrogenase / enoyl-CoA hydratase / 3-hydroxybutyryl-CoA epimerase / enoyl-CoA isomerase: fadB.
Step 23: (S)-Hydroxyhexanoyl-CoA <=> 3-Oxohexanoyl-CoA. (S)-Hydroxyhexanoyl-CoA + NAD+ <=> 3-Oxohexanoyl-CoA + NADH + H+ (R04748, EC 1.1.1.35). Catalysed by 3-hydroxyacyl-CoA dehydrogenase / enoyl-CoA hydratase / 3-hydroxybutyryl-CoA epimerase: fadJ; 3-hydroxyacyl-CoA dehydrogenase / enoyl-CoA hydratase / 3-hydroxybutyryl-CoA epimerase / enoyl-CoA isomerase: fadB.
Step 24: 3-Oxohexanoyl-CoA <=> Butanoyl-CoA + Acetyl-CoA. Acetyl-CoA + Butanoyl-CoA <=> CoA + 3-Oxohexanoyl-CoA (R01177, EC 2.3.1.16, 2.3.1.9). Catalysed by acetyl-CoA C-acetyltransferase: O3Y_16768; acetyl-CoA acyltransferase: fadI, fadA.
Step 25: Butanoyl-CoA <=> Crotonoyl-CoA. Butanoyl-CoA + FAD <=> FADH2 + Crotonoyl-CoA (R01175, EC 1.3.99.-). Catalysed by acyl-CoA dehydrogenase: O3Y_08440.
Step 26: Crotonoyl-CoA <=> (S)-3-Hydroxybutanoyl-CoA. (S)-3-Hydroxybutanoyl-CoA <=> Crotonoyl-CoA + H2O (R03026, EC 4.2.1.17). Catalysed by 3-hydroxyacyl-CoA dehydrogenase / enoyl-CoA hydratase / 3-hydroxybutyryl-CoA epimerase: fadJ; 3-hydroxyacyl-CoA dehydrogenase / enoyl-CoA hydratase / 3-hydroxybutyryl-CoA epimerase / enoyl-CoA isomerase: fadB.
Step 27: (S)-3-Hydroxybutanoyl-CoA <=> Acetoacetyl-CoA. (S)-3-Hydroxybutanoyl-CoA + NAD+ <=> Acetoacetyl-CoA + NADH + H+ (R01975, EC 1.1.1.35). Catalysed by 3-hydroxyacyl-CoA dehydrogenase / enoyl-CoA hydratase / 3-hydroxybutyryl-CoA epimerase: fadJ; 3-hydroxyacyl-CoA dehydrogenase / enoyl-CoA hydratase / 3-hydroxybutyryl-CoA epimerase / enoyl-CoA isomerase: fadB.
Step 28: Acetoacetyl-CoA <=> Acetyl-CoA. 2 Acetyl-CoA <=> CoA + Acetoacetyl-CoA (R00238, EC 2.3.1.16, 2.3.1.9). Catalysed by acetyl-CoA C-acetyltransferase: O3Y_16768; acetyl-CoA acyltransferase: fadI, fadA.

[Reaction sequence 3 (genes listed for only part of it)]
Step 1: Acetyl-CoA => Malonyl-CoA. ATP + Acetyl-CoA + HCO3- <=> ADP + Orthophosphate + Malonyl-CoA (R00742, EC 6.4.1.2). Catalysed by acetyl-CoA carboxylase, biotin carboxylase subunit: O3Y_01370; acetyl-CoA carboxylase carboxyl transferase subunit alpha: O3Y_10795; acetyl-CoA carboxylase carboxyl transferase subunit beta: O3Y_04640; acetyl-CoA carboxylase biotin carboxyl carrier protein: O3Y_01375.
Step 2: Malonyl-CoA => Malonyl-[acyl-carrier protein]. Malonyl-CoA + Acyl-carrier protein <=> CoA + Malonyl-[acyl-carrier protein] (R01626, EC 2.3.1.39). Catalysed by [acyl-carrier-protein] S-malonyltransferase: O3Y_09770.
Step 3: From the substrate of step 1: Acetyl-CoA => Acetyl-[acyl-carrier protein]. Reaction R01624. No gene is listed for this step.
Step 4: Acetyl-[acyl-carrier protein] + Malonyl-[acyl-carrier protein] => Acetoacetyl-[acp]. Reaction R04355 (O3Y_10180, O3Y_09755), as in step 1 of reaction sequence 1.
- Alternative to steps 3-4: Acetyl-CoA + Malonyl-[acyl-carrier protein] => Acetoacetyl-[acp]. Acetyl-CoA + Malonyl-[acyl-carrier protein] <=> Acetoacetyl-[acp] + CoA + CO2 (R10707, EC 2.3.1.180). Catalysed by 3-oxoacyl-[acyl-carrier-protein] synthase III: O3Y_09775, O3Y_17043.

[Further reactions]
- Hexadecanoic acid => Palmitoyl-CoA. ATP + Hexadecanoic acid + CoA <=> AMP + Palmitoyl-CoA + Diphosphate (R01280, EC 6.2.1.3). Catalysed by long-chain-fatty-acid---CoA ligase: O3Y_09585, O3Y_11220, O3Y_11905.
- Hexadecanoyl-[acp] => 3-Oxostearoyl-[acp]. Hexadecanoyl-[acp] + Malonyl-[acyl-carrier protein] <=> 3-Oxostearoyl-[acp] + Acyl-carrier protein + CO2 (R07762, EC 2.3.1.179, 2.3.1.41). Catalysed by 3-oxoacyl-[acyl-carrier-protein] synthase I: O3Y_10180; 3-oxoacyl-[acyl-carrier-protein] synthase II: O3Y_09755.
- 3-Oxostearoyl-[acp] => (3R)-3-Hydroxyoctadecanoyl-[acyl-carrier protein]. 3-Oxostearoyl-[acp] + NADPH + H+ <=> (3R)-3-Hydroxyoctadecanoyl-[acyl-carrier protein] + NADP+ (R07763, EC 1.1.1.100). Catalysed by 3-oxoacyl-[acyl-carrier protein] reductase: fabG.
- (3R)-3-Hydroxyoctadecanoyl-[acyl-carrier protein] => (2E)-Octadecenoyl-[acp]. (3R)-3-Hydroxyoctadecanoyl-[acyl-carrier protein] <=> (2E)-Octadecenoyl-[acp] + H2O (R07764, EC 2.3.1.-, 4.2.1.-). Catalysed by 3-hydroxyacyl-[acyl-carrier-protein] dehydratase: fabZ.

This pathway is Fatty acid metabolism - Vibrio cholerae O1 IEC224.
KEGG pathway vci01212
Class: Pathway map

[Modules complete in this genome]
- beta-Oxidation, acyl-CoA synthesis (M00086)
- Fatty acid biosynthesis, initiation (M00082)
- Fatty acid biosynthesis, elongation (M00083)
- beta-Oxidation (M00087)

[Related pathways]
- Citrate cycle (TCA cycle)
